Monoterpenoid biosynthesis in Helicobacter pylori Shi417
Subsystem of 1163739.3 (emmamglass/PATHGENN), a genome-scale metabolic model of Helicobacter pylori Shi417. It holds 3 reactions and 1 gene.
The model file names no subsystems; reactions are grouped by the subsystem or pathway that their identifiers have in BiGG, VMH, KEGG or MetaCyc, so a group may be only a fragment of its pathway.

1. (-)-Limonene,NADPH:oxygen oxidoreductase (6-hydroxylating) (rxn01786_c), EC 1.14.13.48
   Limonene + NADPH + O2 + H+ → (-)-trans-Carveol + H2O + NADP  (cytosol)
   Genes: ag:AAC25032

2. Carveol Dehydrogenase (rxn19263_c), EC 1.1.1.243
   NADP + (-)-trans-Carveol ⇌ Carvol + NADPH + H+  (cytosol)
   Genes: ag:AAC25032

3. (-)-Limonene,NADPH:oxygen oxidoreductase (7-hydroxylating) (rxn01788_c), EC 1.14.13.49
   NADPH + O2 + H+ + Limonene → Perillyl alcohol + H2O + NADP  (cytosol)
   Genes: ag:AAC25032